# Cardiolipin Biosynthesis CL(18:0/18:0/20:4(5Z,8Z,11Z,14Z)/22:5(7Z,10Z,13Z,16Z,19Z)) (SMP0069516, PW070529)

Organism: Mus musculus
Category: Metabolic

## Summary
Cardiolipin (CL) is an important component of the inner mitochondrial membrane where it constitutes about 20% of the total lipid composition. It is essential for the optimal function of numerous enzymes that are involved in mitochondrial energy metabolism (Wikipedia). Cardiolipin biosynthesis occurs mainly in the mitochondria, but there also exists an alternative synthesis route for CDP-diacylglycerol that takes place in the endoplasmic reticulum. This second route may supplement this pathway. All membrane-localized enzymes are coloured dark green in the image. First, dihydroxyacetone phosphate (or glycerone phosphate) from glycolysis is used by the cytosolic enzyme glycerol-3-phosphate dehydrogenase [NAD(+)] to synthesize sn-glycerol 3-phosphate. Second, the mitochondrial outer membrane enzyme glycerol-3-phosphate acyltransferase esterifies an acyl-group to the sn-1 position of sn-glycerol 3-phosphate to form 1-acyl-sn-glycerol 3-phosphate (lysophosphatidic acid or LPA). Third, the enzyme 1-acyl-sn-glycerol-3-phosphate acyltransferase converts LPA into phosphatidic acid (PA or 1,2-diacyl-sn-glycerol 3-phosphate) by esterifying an acyl-group to the sn-2 position of the glycerol backbone. PA is then transferred to the inner mitochondrial membrane to continue cardiolipin synthesis. Fourth, magnesium-dependent phosphatidate cytidylyltransferase catalyzes the conversion of PA into CDP-diacylglycerol. Fifth, CDP-diacylglycerol--glycerol-3-phosphate 3-phosphatidyltransferase synthesizes phosphatidylglycerophosphate (PGP). Sixth, phosphatidylglycerophosphatase and protein-tyrosine phosphatase dephosphorylates PGP to form phosphatidylglycerol (PG). Last, cardiolipin synthase catalyzes the synthesis of cardiolipin by transferring a phosphatidyl group from a second CDP-diacylglycerol to PG. It requires a divalent metal cation cofactor.

## Steps
1. NADH + Dihydroxyacetone phosphate + Hydrogen Ion => NAD + Glycerol 3-phosphate; catalysed by Glycerol-3-phosphate dehydrogenase [NAD(+)], cytoplasmic (Gpd1)
2. Stearoyl-CoA + Glycerol 3-phosphate => Coenzyme A + LPA(18:0/0:0); catalysed by Glycerol-3-phosphate acyltransferase 1, mitochondrial (Gpam)
3. Stearoyl-CoA + LPA(18:0/0:0) => Coenzyme A + PA(18:0/18:0); catalysed by 1-acyl-sn-glycerol-3-phosphate acyltransferase epsilon (Agpat5)
4. Transport: PA(18:0/18:0) [Mitochondrial Outer Membrane] => PA(18:0/18:0) [Mitochondrial Inner Membrane]
5. Cytidine triphosphate + PA(18:0/18:0) => Pyrophosphate + CDP-DG(18:0/18:0); catalysed by Phosphatidate cytidylyltransferase 2 (Cds2); EC 2.7.7.41
6. CDP-DG(18:0/18:0) + Glycerol 3-phosphate => Cytidine monophosphate + PGP(18:0/18:0); catalysed by CDP-diacylglycerol--glycerol-3-phosphate 3-phosphatidyltransferase, mitochondrial (Pgs1); EC 2.7.8.5
7. Water + PGP(18:0/18:0) => PG(18:0/18:0) + Phosphate; catalysed by Phosphatidylglycerophosphatase and protein-tyrosine phosphatase 1 (Ptpmt1)
8. CDP-DG(20:4(5Z,8Z,11Z,14Z)/22:5(7Z,10Z,13Z,16Z,19Z)) + PG(18:0/18:0) => Cytidine monophosphate + CL(18:0/18:0/20:4(5Z,8Z,11Z,14Z)/22:5(7Z,10Z,13Z,16Z,19Z)); catalysed by Cardiolipin synthase (CMP-forming) (Crls1)

## Linked pathways
Glycolysis via Dihydroxyacetone phosphate

## Proteins
Glycerol-3-phosphate acyltransferase 1, mitochondrial (Gpam, Q61586); Phosphatidylglycerophosphatase and protein-tyrosine phosphatase 1 (Ptpmt1, Q66GT5); CDP-diacylglycerol--glycerol-3-phosphate 3-phosphatidyltransferase, mitochondrial (Pgs1, Q8BHF7); Phosphatidate cytidylyltransferase 2 (Cds2, Q99L43); 1-acyl-sn-glycerol-3-phosphate acyltransferase epsilon (Agpat5, Q9D1E8); Cardiolipin synthase (CMP-forming) (Crls1, Q80ZM8); Glycerol-3-phosphate dehydrogenase [NAD(+)], cytoplasmic (Gpd1, P13707)

## Metabolites
CDP-DG(18:0/18:0); CDP-DG(20:4(5Z,8Z,11Z,14Z)/22:5(7Z,10Z,13Z,16Z,19Z)); CL(18:0/18:0/20:4(5Z,8Z,11Z,14Z)/22:5(7Z,10Z,13Z,16Z,19Z)); Coenzyme A; Cytidine monophosphate; Cytidine triphosphate; Dihydroxyacetone phosphate; Glycerol 3-phosphate; Hydrogen Ion; LPA(18:0/0:0); NAD; NADH; PA(18:0/18:0); PG(18:0/18:0); PGP(18:0/18:0); Phosphate; Pyrophosphate; Stearoyl-CoA; Water